AGORA 1.03 Yokenella regensburgei ATCC 43003: Glycine, serine, alanine, and threonine metabolism
Organism: Yokenella regensburgei ATCC 43003
21 reactions and 29 genes.

reaction | equation | compartment | EC | gene rule | PMID
Aminoacetone:Oxygen Oxidoreductase (Deaminating) (Flavin-Containing) | ammonioacetone + H2O + O2 => Hydrogen peroxide + methylglyoxal + Ammonium | cytosol | 1.4.3.21, 1.4.3.4, 1.4.3.6 | g.23117.CDS.3824 | -
aspartate kinase, irreversible | L-aspartate(1-) + ATP => 4-Phospho-L-aspartate + ADP | cytosol | - | 1002368.3.peg.110 or 1002368.3.peg.1334 or 1002368.3.peg.484 | -
aspartate-semialdehyde dehydrogenase | L-Aspartate 4-semialdehyde + NADP+ + phosphate <=> 4-Phospho-L-aspartate + H+ + NADPH | cytosol | 1.2.1.11 | 1002368.3.peg.4159 or 1002368.3.peg.993 | -
Choline sulfate sulfohydrolase | Choline sulfate + H2O => Choline + H+ + sulfate | cytosol | 3.1.6.6 | g.23117.CDS.2955 | -
choline dehydrogenase | Choline + NAD+ => betaine aldehyde + H+ + NADH | cytosol | 1.1.1, 1.1.1.1 | g.23117.CDS.3188 or g.23117.CDS.1291 or g.23117.CDS.1024 or g.23117.CDS.3936 or g.23117.CDS.686 | -
homoserine dehydrogenase (NADH) | L-homoserine + NAD+ <=> L-Aspartate 4-semialdehyde + H+ + NADH | cytosol | - | 1002368.3.peg.1334 or 1002368.3.peg.484 | -
homoserine dehydrogenase (NADPH) | L-homoserine + NADP+ <=> L-Aspartate 4-semialdehyde + H+ + NADPH | cytosol | 1.1.1.3 | 1002368.3.peg.1334 or 1002368.3.peg.484 | -
homoserine kinase | ATP + L-homoserine => ADP + H+ + O-phosphonato-L-homoserine(2-) | cytosol | 2.7.1.39 | 1002368.3.peg.485 | -
Threonine Synthase | H2O + O-phosphonato-L-homoserine(2-) => phosphate + L-threonine | cytosol | 4.2.3.1 | 1002368.3.peg.486 | -
Threonine aldolase | L-threonine => acetaldehyde + Glycine | cytosol | - | 1002368.3.peg.2570 | -
glycine-cleavage complex | Glycine + H+ + Lipoylprotein => S-Aminomethyldihydrolipoylprotein + CO2 | cytosol | 1.4.4.2 | g.23117.CDS.1338 | -
glycine cleavage complex | S-Aminomethyldihydrolipoylprotein + 5,6,7,8-Tetrahydrofolate => Dihydrolipolprotein + 5,10-Methylenetetrahydrofolate + Ammonium | cytosol | 2.1.2.10 | (g.23117.CDS.1575 and g.23117.CDS.1468) or g.23117.CDS.4302 | -
glycine-cleavage complex | Dihydrolipolprotein + NAD+ => H+ + Lipoylprotein + NADH | cytosol | 1.8.1.4 | (g.23117.CDS.1468 and g.23117.CDS.1338) or (unknown gene and g.23117.CDS.1468 and unknown gene) | -
Glycine Hydroxymethyltransferase, Reversible | L-serine + 5,6,7,8-Tetrahydrofolate <=> Glycine + H2O + 5,10-Methylenetetrahydrofolate | cytosol | 2.1.2.1 | 1002368.3.peg.4348 | -
glycine C-acetyltransferase | Acetyl-CoA + Glycine <=> L-2-amino-3-oxobutanoic acid + CoA | cytosol | 2.3.1.29, 2.3.1.37 | 1002368.3.peg.1153 | -
L-threonine dehydrogenase | NAD+ + L-threonine => L-2-amino-3-oxobutanoic acid + H+ + NADH | cytosol | 1.1.1.103 | 1002368.3.peg.1152 | -
L-Threonine Deaminase | L-threonine => 2-Oxobutanoate + Ammonium | cytosol | 4.3.1.19 | 1002368.3.peg.1550 or 1002368.3.peg.91 | -
3-Phospho-D-glycerateNAD+ 2-oxidoreductase | 3-Phospho-D-glycerate + NAD+ <=> 3-phosphonatooxypyruvate(3-) + H+ + NADH | cytosol | - | 1002368.3.peg.1757 | -
Phosphoserine Transaminase | 3-phosphonatooxypyruvate(3-) + L-glutamate(1-) => 2-Oxoglutarate + O-Phospho-L-serine | cytosol | 2.6.1.52 | 1002368.3.peg.2604 | -
Phosphoserine Phosphatase (L-Serine) | H2O + O-Phospho-L-serine => phosphate + L-serine | cytosol | 3.1.3.3 | 1002368.3.peg.4357 or 1002368.3.peg.469 | -
L-Serine hydro-lyase (adding homocysteine) | Hydrogen sulfide + L-serine => L-cysteine + H2O | cytosol | - | g.23117.CDS.1438 | -

Genes: g.23117.CDS.3824, 1002368.3.peg.4159, 1002368.3.peg.993, 1002368.3.peg.110, 1002368.3.peg.1334, 1002368.3.peg.484, g.23117.CDS.3188, g.23117.CDS.1291, g.23117.CDS.1024, g.23117.CDS.3936, g.23117.CDS.686, g.23117.CDS.2955, g.23117.CDS.1438, g.23117.CDS.1338, g.23117.CDS.1575, g.23117.CDS.1468, g.23117.CDS.4302, 1002368.3.peg.4348, 1002368.3.peg.1153, 1002368.3.peg.485, 1002368.3.peg.1757, 1002368.3.peg.2604, 1002368.3.peg.4357, 1002368.3.peg.469, 1002368.3.peg.2570, 1002368.3.peg.1152, 1002368.3.peg.1550, 1002368.3.peg.91, 1002368.3.peg.486